# Carbon fixation pathways in prokaryotes - Halobacterium sp. GSL-19
KEGG pathway hags00720
Organism: Halobacterium sp. GSL-19 (Prokaryotes > Archaea > Methanobacteriota > Halobacterium)
Projected from a reference pathway through KEGG orthologs, so not all of it need apply to this organism.
Class: Metabolism > Energy metabolism

Reductive citrate cycle (Arnon-Buchanan cycle) (module M00173, partly present)
Step 1: Acetyl-CoA => Pyruvate. 2 Reduced ferredoxin + Acetyl-CoA + CO2 + 2 H+ <=> 2 Oxidized ferredoxin + Pyruvate + CoA (R01196, EC 1.2.7.1, 1.2.7.11). Catalysed by pyruvate ferredoxin oxidoreductase alpha subunit: JT689_05910; pyruvate ferredoxin oxidoreductase beta subunit: JT689_05905; 2-oxoglutarate/2-oxoacid ferredoxin oxidoreductase subunit alpha: JT689_03265; 2-oxoglutarate/2-oxoacid ferredoxin oxidoreductase subunit beta: JT689_03260.
Step 2: Pyruvate => Phosphoenolpyruvate. ATP + Pyruvate + H2O <=> AMP + Phosphoenolpyruvate + Orthophosphate (R00199, EC 2.7.9.2). Catalysed by pyruvate, water dikinase: ppsA (JT689_02720).
Step 3: Phosphoenolpyruvate => Oxaloacetate. Orthophosphate + Oxaloacetate <=> H2O + Phosphoenolpyruvate + CO2 (R00345, EC 4.1.1.31). Catalysed by phosphoenolpyruvate carboxylase: JT689_10465.
Step 4: Oxaloacetate => (S)-Malate. (S)-Malate + NAD+ <=> Oxaloacetate + NADH + H+ (R00342, EC 1.1.1.37). Catalysed by malate dehydrogenase: JT689_11005.
Step 5: (S)-Malate <=> Fumarate. (S)-Malate <=> Fumarate + H2O (R01082, EC 4.2.1.2). Catalysed by fumarate hydratase, class II: JT689_06845.
Step 6: Fumarate <=> Succinate. Quinone + Succinate <=> Hydroquinone + Fumarate (R02164, EC 1.3.5.1). Catalysed by succinate dehydrogenase flavoprotein subunit: JT689_06650; succinate dehydrogenase iron-sulfur subunit: JT689_06655; succinate dehydrogenase cytochrome b subunit: sdhC (JT689_06665); succinate dehydrogenase membrane anchor subunit: JT689_06660.
Step 7: Succinate => Succinyl-CoA. ATP + Succinate + CoA <=> ADP + Orthophosphate + Succinyl-CoA (R00405, EC 6.2.1.5). Catalysed by succinyl-CoA synthetase alpha subunit: sucD (JT689_07595); succinyl-CoA synthetase beta subunit: sucC (JT689_07590).
Step 8: Succinyl-CoA => 2-Oxoglutarate. 2 Reduced ferredoxin + Succinyl-CoA + CO2 + 2 H+ <=> 2 Oxidized ferredoxin + 2-Oxoglutarate + CoA (R01197, EC 1.2.7.11, 1.2.7.3). Catalysed by 2-oxoglutarate/2-oxoacid ferredoxin oxidoreductase subunit alpha: JT689_03265; 2-oxoglutarate/2-oxoacid ferredoxin oxidoreductase subunit beta: JT689_03260.
Step 9: 2-Oxoglutarate => Isocitrate. Isocitrate + NADP+ <=> 2-Oxoglutarate + CO2 + NADPH + H+ (R00267, EC 1.1.1.42). Catalysed by isocitrate dehydrogenase: icd (JT689_08880).
Step 10: Isocitrate => cis-Aconitate. Isocitrate <=> cis-Aconitate + H2O (R01900, EC 4.2.1.3). Catalysed by aconitate hydratase: JT689_11845.
Step 11: cis-Aconitate => Citrate. Citrate <=> cis-Aconitate + H2O (R01325, EC 4.2.1.3). Catalysed by aconitate hydratase: JT689_11845.
Step 12: Citrate => (3S)-Citryl-CoA. Reaction R01322. No gene is listed for this step.
Step 13: (3S)-Citryl-CoA => Oxaloacetate + Acetyl-CoA. Reaction R00354. No gene is listed for this step.

Dicarboxylate-hydroxybutyrate cycle (module M00374, partly present)
Step 1: Acetyl-CoA => Pyruvate. Reaction R01196 (JT689_05910, JT689_05905, JT689_03265, JT689_03260), as in step 1 of module M00173.
Step 2: Pyruvate => Phosphoenolpyruvate. Reaction R00199 (ppsA), as in step 2 of module M00173.
Step 3: Phosphoenolpyruvate => Oxaloacetate. Reaction R00345 (JT689_10465), as in step 3 of module M00173.
Step 4: Oxaloacetate => (S)-Malate. Reaction R00342 (JT689_11005), as in step 4 of module M00173.
Step 5: (S)-Malate <=> Fumarate. Reaction R01082 (JT689_06845), as in step 5 of module M00173.
Step 6: Fumarate <=> Succinate. Reaction R02164 (JT689_06650, JT689_06655, sdhC, JT689_06660), as in step 6 of module M00173.
Step 7: Succinate => Succinyl-CoA. Reaction R00405 (sucD, sucC), as in step 7 of module M00173.
Step 8: Succinyl-CoA => Succinate semialdehyde. Reaction R09280. No gene is listed for this step.
Step 9: Succinate semialdehyde => 4-Hydroxybutanoic acid. Reaction R09281. No gene is listed for this step.
Step 10: 4-Hydroxybutanoic acid => 4-Hydroxybutyryl-CoA. Reaction R09279. No gene is listed for this step.
Step 11: 4-Hydroxybutyryl-CoA => Crotonoyl-CoA. Reaction R10782. No gene is listed for this step.
Step 12: Crotonoyl-CoA => (S)-3-Hydroxybutanoyl-CoA. (S)-3-Hydroxybutanoyl-CoA <=> Crotonoyl-CoA + H2O (R03026, EC 4.2.1.17). Catalysed by enoyl-CoA hydratase / 3-hydroxyacyl-CoA dehydrogenase: JT689_06675.
Step 13: (S)-3-Hydroxybutanoyl-CoA => Acetoacetyl-CoA. (S)-3-Hydroxybutanoyl-CoA + NAD+ <=> Acetoacetyl-CoA + NADH + H+ (R01975, EC 1.1.1.35). Catalysed by enoyl-CoA hydratase / 3-hydroxyacyl-CoA dehydrogenase: JT689_06675.
Step 14: Acetoacetyl-CoA => Acetyl-CoA. 2 Acetyl-CoA <=> CoA + Acetoacetyl-CoA (R00238, EC 2.3.1.9). Catalysed by acetyl-CoA C-acetyltransferase: JT689_04090, JT689_05070.

Further reactions
- (S)-Methylmalonyl-CoA => (R)-Methylmalonyl-CoA. (R)-Methylmalonyl-CoA <=> (S)-Methylmalonyl-CoA (R02765, EC 5.1.99.1). Catalysed by methylmalonyl-CoA/ethylmalonyl-CoA epimerase: mce (JT689_03280).
- (R)-Methylmalonyl-CoA <=> Succinyl-CoA (R00833, EC 5.4.99.2). Catalysed by methylmalonyl-CoA mutase, N-terminal domain: JT689_03290, JT689_03995; methylmalonyl-CoA mutase, C-terminal domain: JT689_04070.
- 10-Formyltetrahydrofolate => 5,10-Methenyltetrahydrofolate. 5,10-Methenyltetrahydrofolate + H2O <=> 10-Formyltetrahydrofolate + H+ (R01655, EC 3.5.4.9). Catalysed by methylenetetrahydrofolate dehydrogenase (NADP+) / methenyltetrahydrofolate cyclohydrolase: JT689_07090.
- 5,10-Methenyltetrahydrofolate => 5,10-Methylenetetrahydrofolate. 5,10-Methylenetetrahydrofolate + NADP+ <=> 5,10-Methenyltetrahydrofolate + NADPH (R01220, EC 1.5.1.5). Catalysed by methylenetetrahydrofolate dehydrogenase (NADP+) / methenyltetrahydrofolate cyclohydrolase: JT689_07090.
- Acetate => Acetyl-CoA. ATP + Acetate + CoA <=> AMP + Diphosphate + Acetyl-CoA (R00235, EC 6.2.1.1). Catalysed by acetyl-CoA synthetase: JT689_03305, acs (JT689_05320).
